Arginine/Proline in Toxoplasma gondii
Subsystem of iCS382 (desmondlun/MOST), a genome-scale metabolic model of Toxoplasma gondii. It holds 8 reactions.

1. arginine deiminase, EC 3.5.3.6
   H2O + L-arginine => NH3 + L-citrulline  (cytosol)
   Evidence: PMID 17379721

2. ornithine carbamoyltransferase, EC 2.1.3.3
   phosphate + L-citrulline <=> carbamoyl-phosphate + L-ornithine  (cytosol)
   Evidence: PMID 17379721

3. ornithine aminotransferase, EC 2.6.1.13
   2-oxoglutarate + L-ornithine <=> L-glutamate-5-semialdehyde + L-glutamate  (cytosol)

4. 1-pyrroline-5-carboxylate dehydrogenase, EC 1.5.1.12
   NADH + H+ + L-glutamate <=> NAD+ + 2 H2O + (S)-1-pyrroline-5-carboxylate  (cytosol)

5. pyrroline-5-carboxylate reductase, EC 1.5.1.2
   NADH + H+ + (S)-1-pyrroline-5-carboxylate <=> NAD+ + L-proline  (cytosol)

6. 1-pyrroline-5-carboxylate dehydrogenase, EC 1.5.1.12
   NAD+ + H2O + L-glutamate-5-semialdehyde <=> NADH + H+ + L-glutamate  (cytosol)

7. glutamate 5-kinase, EC 2.7.2.11
   L-glutamate + ATP => ADP + L-glutamyl-5-phosphate  (cytosol)

8. glutamate-5-semialdehyde dehydrogenase, EC 1.2.1.41
   NADP+ + phosphate + L-glutamate-5-semialdehyde <=> H+ + NADPH + L-glutamyl-5-phosphate  (cytosol)